Transport, Outer Membrane Porin in an organism or community that the file does not name (part 2 of 2)
Subsystem of SRR9220556.asm1 (Gibbons-Lab/2021_microbiome_course_data), a genome-scale metabolic model of an organism or community that the file does not name. It holds 286 reactions and 11 genes.
The model file names no subsystems; reactions are grouped by the subsystem or pathway that their identifiers have in BiGG, VMH, KEGG or MetaCyc, so a group may be only a fragment of its pathway.

141. L-glutamate transport via diffusion (extracellular to periplasm)
   L-Glutamate [extracellular space] <-> L-Glutamate [periplasm]
   Genes: k141_139_165 or k141_33_89 or k141_54_9 or k141_5_97

142. Glyceraldehyde transport via diffusion (extracellular to periplasm)
   D-Glyceraldehyde [extracellular space] <-> D-Glyceraldehyde [periplasm]
   Genes: k141_139_165 or k141_33_89 or k141_54_9 or k141_5_97

143. Glycine betaine transport via diffusion (extracellular to periplasm)
   Glycine betaine [extracellular space] <-> Glycine betaine [periplasm]
   Genes: k141_139_165 or k141_33_89 or k141_54_9 or k141_5_97

144. Glycerol-2-phosphate transport via diffusion (extracellular to periplasm)
   Glycerol 2-phosphate [extracellular space] <-> Glycerol 2-phosphate [periplasm]
   Genes: k141_139_165 or k141_33_89 or k141_54_9 or k141_5_97

145. Glycerol-3-phosphate transport via diffusion (extracellular to periplasm)
   Glycerol 3-phosphate [extracellular space] <-> Glycerol 3-phosphate [periplasm]
   Genes: k141_139_165 or k141_33_89 or k141_54_9 or k141_5_97

146. D-glycerate transport via diffusion (extracellular to periplasm)
   (R)-Glycerate [extracellular space] <-> (R)-Glycerate [periplasm]
   Genes: k141_139_165 or k141_33_89 or k141_54_9 or k141_5_97

147. Glycolate transport via diffusion (extracellular to periplasm)
   Glycolate [extracellular space] <-> Glycolate [periplasm]
   Genes: k141_139_165 or k141_33_89 or k141_54_9 or k141_5_97

148. Glycerol transport via diffusion (extracellular to periplasm)
   Glycerol [extracellular space] <-> Glycerol [periplasm]
   Genes: k141_139_165 or k141_33_89 or k141_54_9 or k141_5_97

149. Glycine transport via diffusion (extracellular to periplasm)
   Glycine [extracellular space] <-> Glycine [periplasm]
   Genes: k141_139_165 or k141_33_89 or k141_54_9 or k141_5_97

150. GMP transport via diffusion (extracellular to periplasm)
   GMP [extracellular space] <-> GMP [periplasm]
   Genes: k141_139_165 or k141_33_89 or k141_54_9 or k141_5_97

151. Guanosine transport via diffusion (extracellular to periplasm)
   Guanosine [extracellular space] <-> Guanosine [periplasm]
   Genes: k141_139_165 or k141_33_89 or k141_54_9 or k141_5_97

152. Glutathione transport via diffusion (extracellular to periplasm)
   Reduced glutathione [extracellular space] <-> Reduced glutathione [periplasm]
   Genes: k141_139_165 or k141_33_89 or k141_54_9 or k141_5_97

153. GTP transport via diffusion (extracellular to periplasm)
   GTP [extracellular space] <-> GTP [periplasm]
   Genes: k141_139_165 or k141_33_89 or k141_54_9 or k141_5_97

154. Hydrogen peroxide transport via diffusion (external)
   Hydrogen peroxide [extracellular space] <-> Hydrogen peroxide [periplasm]
   Genes: k141_139_165 or k141_33_89 or k141_54_9 or k141_5_97 (can also be spontaneous)

155. H2O transport via diffusion (extracellular to periplasm)
   H2O [extracellular space] <-> H2O [periplasm]
   Genes: k141_110_22 or k141_139_165 or k141_18_78 or k141_33_89 or k141_54_9 or k141_5_97 (can also be spontaneous)

156. H2s transport via diffusion (extracellular to periplasm)
   Hydrogen sulfide [extracellular space] <-> Hydrogen sulfide [periplasm]
   Genes: k141_139_165 or k141_33_89 or k141_54_9 or k141_5_97

157. Hydrogen transport via diffusion (extracellular to periplasm)
   Hydrogen [extracellular space] <-> Hydrogen [periplasm]
   Genes: k141_139_165 or k141_33_89 or k141_54_9 or k141_5_97 or (k141_18_63 and k141_86_31)

158. 3-hydroxycinnamic acid transport via diffusion (extracellular to periplasm)
   3-hydroxycinnamic acid [extracellular space] <-> 3-hydroxycinnamic acid [periplasm]
   Genes: k141_139_165 or k141_33_89 or k141_54_9 or k141_5_97

159. Mercury (Hg+2) transport via diffusion (extracellular to periplasm)
   Mercury charged 2 [extracellular space] <-> Mercury charged 2 [periplasm]
   Genes: k141_139_165 or k141_33_89 or k141_54_9 or k141_5_97

160. L-histidine transport via diffusion (extracellular to periplasm)
   L-Histidine [extracellular space] <-> L-Histidine [periplasm]
   Genes: k141_139_165 or k141_33_89 or k141_54_9 or k141_5_97

161. L-homoserine transport via diffusion (extracellular to periplasm)
   L-Homoserine [extracellular space] <-> L-Homoserine [periplasm]
   Genes: k141_139_165 or k141_33_89 or k141_54_9 or k141_5_97

162. 3-(3-hydroxyphenyl)propionate transport via diffusion (extracellular to periplasm)
   3-(3-hydroxy-phenyl)propionate [extracellular space] <-> 3-(3-hydroxy-phenyl)propionate [periplasm]
   Genes: k141_139_165 or k141_33_89 or k141_54_9 or k141_5_97

163. Hexanoate transport via diffusion (extracellular to periplasm)
   Hexanoate (n-C6:0) [extracellular space] <-> Hexanoate (n-C6:0) [periplasm]
   Genes: k141_139_165 or k141_33_89 or k141_54_9 or k141_5_97

164. Hypoxanthine transport via diffusion (extracellular to periplasm)
   Hypoxanthine [extracellular space] <-> Hypoxanthine [periplasm]
   Genes: k141_139_165 or k141_33_89 or k141_54_9 or k141_5_97

165. Proton transport via diffusion (extracellular to periplasm)
   H+ [extracellular space] <-> H+ [periplasm]
   Genes: k141_139_165 or k141_33_89 or k141_54_9 or k141_5_97

166. Citrate transport via diffusion extracellular to periplasm
   Isocitrate [extracellular space] <-> Isocitrate [periplasm]
   Genes: k141_139_165 or k141_33_89 or k141_54_9 or k141_5_97

167. L-idonate transport via diffusion (extracellular to periplasm)
   L-Idonate [extracellular space] <-> L-Idonate [periplasm]
   Genes: k141_139_165 or k141_33_89 or k141_54_9 or k141_5_97

168. L-isoleucine transport via diffusion (extracellular to periplasm)
   L-Isoleucine [extracellular space] <-> L-Isoleucine [periplasm]
   Genes: k141_139_165 or k141_33_89 or k141_54_9 or k141_5_97

169. IMP transport via diffusion (extracellular to periplasm)
   IMP [extracellular space] <-> IMP [periplasm]
   Genes: k141_139_165 or k141_33_89 or k141_54_9 or k141_5_97

170. Indole transport via diffusion (extracellular to periplasm)
   Indole [extracellular space] <-> Indole [periplasm]
   Genes: k141_139_165 or k141_33_89 or k141_54_9 or k141_5_97

171. Inositol transport via diffusion (extracellular to periplasm)
   Myo-Inositol [extracellular space] <-> Myo-Inositol [periplasm]
   Genes: k141_139_165 or k141_33_89 or k141_54_9 or k141_5_97

172. Isethionate transport via diffusion (extracellular to periplasm)
   Isethionic acid [extracellular space] <-> Isethionic acid [periplasm]
   Genes: k141_139_165 or k141_33_89 or k141_54_9 or k141_5_97

173. Potassium transport via diffusion (extracellular to periplasm)
   Potassium [extracellular space] <-> Potassium [periplasm]
   Genes: k141_139_165 or k141_33_89 or k141_54_9 or k141_5_97

174. L-alanyl-D-glutamate transport via diffusion (extracellular to periplasm)
   L-alanine-D-glutamate [extracellular space] <-> L-alanine-D-glutamate [periplasm]
   Genes: k141_139_165 or k141_33_89 or k141_54_9 or k141_5_97

175. L-alanyl-L-glutamate transport via diffusion (extracellular to periplasm)
   L-alanine-L-glutamate [extracellular space] <-> L-alanine-L-glutamate [periplasm]
   Genes: k141_139_165 or k141_33_89 or k141_54_9 or k141_5_97

176. Lactose transport via diffusion (extracellular to periplasm)
   Lactose [extracellular space] <-> Lactose [periplasm]
   Genes: k141_139_165 or k141_33_89 or k141_54_9 or k141_5_97

177. L-leucine transport via diffusion (extracellular to periplasm)
   L-Leucine [extracellular space] <-> L-Leucine [periplasm]
   Genes: k141_139_165 or k141_33_89 or k141_54_9 or k141_5_97

178. Lipoate transport via diffusion (extracellular to periplasm)
   Lipoate [extracellular space] <-> Lipoate [periplasm]
   Genes: k141_139_165 or k141_33_89 or k141_54_9 or k141_5_97

179. L-lysine transport via diffusion (extracellular to periplasm)
   L-Lysine [extracellular space] <-> L-Lysine [periplasm]
   Genes: k141_139_165 or k141_33_89 or k141_54_9 or k141_5_97

180. L-Lyxose transport via diffusion (extracellular to periplasm)
   L-Lyxose [extracellular space] <-> L-Lyxose [periplasm]
   Genes: k141_139_165 or k141_33_89 or k141_54_9 or k141_5_97

181. L-lactate transport via diffusion (extracellular to periplasm)
   L-Lactate [extracellular space] <-> L-Lactate [periplasm]
   Genes: k141_139_165 or k141_33_89 or k141_54_9 or k141_5_97

182. D-Malate transport via diffusion (extracellular to periplasm)
   D-Malate [extracellular space] <-> D-Malate [periplasm]
   Genes: k141_139_165 or k141_33_89 or k141_54_9 or k141_5_97

183. Malate transport via diffusion (extracellular to periplasm)
   L-Malate [extracellular space] <-> L-Malate [periplasm]
   Genes: k141_139_165 or k141_33_89 or k141_54_9 or k141_5_97

184. Mannose 6-phosphate transport via diffusion (extracellular to periplasm)
   D-Mannose 6-phosphate [extracellular space] <-> D-Mannose 6-phosphate [periplasm]
   Genes: k141_139_165 or k141_33_89 or k141_54_9 or k141_5_97

185. 2-O-alpha-mannosyl-D-glycerate transport via diffusion (extracellular to periplasm)
   2(alpha-D-Mannosyl)-D-glycerate [extracellular space] <-> 2(alpha-D-Mannosyl)-D-glycerate [periplasm]
   Genes: k141_139_165 or k141_33_89 or k141_54_9 or k141_5_97

186. D-mannose transport via diffusion (extracellular to periplasm)
   D-Mannose [extracellular space] <-> D-Mannose [periplasm]
   Genes: k141_139_165 or k141_33_89 or k141_54_9 or k141_5_97

187. Melibiose transport via diffusion (extracellular to periplasm)
   Melibiose [extracellular space] <-> Melibiose [periplasm]
   Genes: k141_139_165 or k141_33_89 or k141_54_9 or k141_5_97

188. Methanol transport via diffusion (extracellular to periplasm)
   Methanol [extracellular space] <-> Methanol [periplasm]
   Genes: k141_139_165 or k141_33_89 or k141_54_9 or k141_5_97 (can also be spontaneous)

189. D-methionine transport via diffusion (extracellular to periplasm)
   D-Methionine [extracellular space] <-> D-Methionine [periplasm]
   Genes: k141_139_165 or k141_33_89 or k141_54_9 or k141_5_97

190. L-methionine S-oxide diffusion (extracellular)
   L-Methionine Sulfoxide [extracellular space] <-> L-Methionine Sulfoxide [periplasm]
   Genes: k141_139_165 or k141_33_89 or k141_54_9 or k141_5_97

191. L-methionine R-oxide diffusion (extracellular)
   L-methionine-R-sulfoxide [extracellular space] <-> L-methionine-R-sulfoxide [periplasm]
   Genes: k141_139_165 or k141_33_89 or k141_54_9 or k141_5_97

192. L-methionine transport via diffusion (extracellular to periplasm)
   L-Methionine [extracellular space] <-> L-Methionine [periplasm]
   Genes: k141_139_165 or k141_33_89 or k141_54_9 or k141_5_97

193. Magnesium (Mg+2) transport via diffusion (extracellular to periplasm)
   Magnesium [extracellular space] <-> Magnesium [periplasm]
   Genes: k141_139_165 or k141_33_89 or k141_54_9 or k141_5_97

194. S-methyl-L-methionine transport via diffusion (extracellular to periplasm)
   S-Methyl-L-methionine [extracellular space] <-> S-Methyl-L-methionine [periplasm]
   Genes: k141_139_165 or k141_33_89 or k141_54_9 or k141_5_97

195. Mannitol transport via diffusion (extracellular to periplasm)
   D-Mannitol [extracellular space] <-> D-Mannitol [periplasm]
   Genes: k141_139_165 or k141_33_89 or k141_54_9 or k141_5_97

196. Manganese (Mn+2) transport via diffusion (extracellular to periplasm)
   Manganese [extracellular space] <-> Manganese [periplasm]
   Genes: k141_139_165 or k141_33_89 or k141_54_9 or k141_5_97

197. Molybdate transport via diffusion (extracellular to periplasm)
   Molybdate [extracellular space] <-> Molybdate [periplasm]
   Genes: k141_139_165 or k141_33_89 or k141_54_9 or k141_5_97

198. Methanesulfonate transport via diffusion (extracellular to periplasm)
   Methanesulfonate [extracellular space] <-> Methanesulfonate [periplasm]
   Genes: k141_139_165 or k141_33_89 or k141_54_9 or k141_5_97

199. Nitrious oxide transport via diffusion (extracellular to periplasm)
   Nitrous oxide [extracellular space] <-> Nitrous oxide [periplasm]
   Genes: k141_139_165 or k141_33_89 or k141_54_9 or k141_5_97

200. Nicotinic acid transport via diffusion (extracellular to periplasm)
   Nicotinate [extracellular space] <-> Nicotinate [periplasm]
   Genes: k141_139_165 or k141_33_89 or k141_54_9 or k141_5_97

201. Sodium transport via diffusion (extracellular to periplasm)
   Sodium [extracellular space] <-> Sodium [periplasm]
   Genes: k141_139_165 or k141_33_89 or k141_54_9 or k141_5_97

202. Ammonia transport via diffusion (extracellular to periplasm)
   Ammonium [extracellular space] <-> Ammonium [periplasm]
   Genes: k141_139_165 or k141_33_89 or k141_54_9 or k141_5_97 (can also be spontaneous)

203. Nickel transport via diffusion (extracellular to periplasm)
   Nickel [extracellular space] <-> Nickel [periplasm]
   Genes: k141_139_165 or k141_33_89 or k141_54_9 or k141_5_97

204. NMN transport via diffusion (extracellular to periplasm)
   NMN [extracellular space] <-> NMN [periplasm]
   Genes: k141_139_165 or k141_33_89 or k141_54_9 or k141_5_97

205. Nitrite transport via diffusion (extracellular to periplasm)
   Nitrite [extracellular space] <-> Nitrite [periplasm]
   Genes: k141_139_165 or k141_33_89 or k141_54_9 or k141_5_97

206. Nitrate transport via diffusion (extracellular to periplasm)
   Nitrate [extracellular space] <-> Nitrate [periplasm]
   Genes: k141_139_165 or k141_33_89 or k141_54_9 or k141_5_97

207. Nitric oxide transport via diffusion (extracellular to periplasm)
   Nitric oxide [extracellular space] <-> Nitric oxide [periplasm]
   Genes: k141_139_165 or k141_33_89 or k141_54_9 or k141_5_97

208. Superoxide anion transport via diffusion (extracellular to periplasm)
   Superoxide anion [extracellular space] <-> Superoxide anion [periplasm]
   Genes: k141_139_165 or k141_33_89 or k141_54_9 or k141_5_97

209. Oxygen transport via diffusion (extracellular to periplasm)
   O2 [extracellular space] <-> O2 [periplasm]
   Genes: k141_139_165 or k141_33_89 or k141_54_9 or k141_5_97 (can also be spontaneous)

210. Oxaloacetate transport via diffusion extracellular to periplasm, EC 5.3.2.2
   Oxaloacetate [extracellular space] <-> Oxaloacetate [periplasm]
   Genes: k141_139_165 or k141_33_89 or k141_54_9 or k141_5_97

211. Octanoate transport via diffusion (extracellular to periplasm)
   Octanoate (n-C8:0) [extracellular space] <-> Octanoate (n-C8:0) [periplasm]
   Genes: k141_139_165 or k141_33_89 or k141_54_9 or k141_5_97

212. Ornithine transport via diffusion (extracellular to periplasm)
   Ornithine [extracellular space] <-> Ornithine [periplasm]
   Genes: k141_139_165 or k141_33_89 or k141_54_9 or k141_5_97

213. Orotate transport via diffusion (extracellular to periplasm)
   Orotate [extracellular space] <-> Orotate [periplasm]
   Genes: k141_139_165 or k141_33_89 or k141_54_9 or k141_5_97

214. Phenethylacetaldehyde transport via diffusion (extracellular to periplasm)
   Phenylacetaldehyde [extracellular space] <-> Phenylacetaldehyde [periplasm]
   Genes: k141_139_165 or k141_33_89 or k141_54_9 or k141_5_97

215. Phenethylamine transport via diffusion (extracellular to periplasm)
   Phenethylamine [extracellular space] <-> Phenethylamine [periplasm]
   Genes: k141_139_165 or k141_33_89 or k141_54_9 or k141_5_97

216. Phosphoenolpyruvate transport via diffusion extracellular to periplasm
   Phosphoenolpyruvate [extracellular space] <-> Phosphoenolpyruvate [periplasm]
   Genes: k141_139_165 or k141_33_89 or k141_54_9 or k141_5_97

217. L-phenylalanine transport via diffusion (extracellular to periplasm)
   L-Phenylalanine [extracellular space] <-> L-Phenylalanine [periplasm]
   Genes: k141_139_165 or k141_33_89 or k141_54_9 or k141_5_97

218. Phosphate transport via diffusion (extracellular to periplasm)
   Phosphate [extracellular space] <-> Phosphate [periplasm]
   Genes: k141_139_165 or k141_33_89 or k141_54_9 or k141_5_97

219. Pantothenate transport via diffusion (extracellular to periplasm)
   (R)-Pantothenate [extracellular space] <-> (R)-Pantothenate [periplasm]
   Genes: k141_139_165 or k141_33_89 or k141_54_9 or k141_5_97

220. Propanal transport via diffusion (extracellular to periplasm)
   Propanal [extracellular space] <-> Propanal [periplasm]
   Genes: k141_139_165 or k141_33_89 or k141_54_9 or k141_5_97

221. Propionate transport via diffusion
   Propionate (n-C3:0) [extracellular space] <-> Propionate (n-C3:0) [periplasm]
   Genes: k141_139_165 or k141_33_89 or k141_54_9 or k141_5_97

222. 3-phenylpropionate transport via diffusion (extracellular to periplasm)
   Phenylpropanoate [extracellular space] <-> Phenylpropanoate [periplasm]
   Genes: k141_139_165 or k141_33_89 or k141_54_9 or k141_5_97

223. Phosphonate transport via diffusion (extracellular to periplasm)
   Phosphonate [extracellular space] <-> Phosphonate [periplasm]
   Genes: k141_139_165 or k141_33_89 or k141_54_9 or k141_5_97

224. L-Prolinylglycine transport via diffusion (extracellular to periplasm)
   L-Prolinylglycine [extracellular space] <-> L-Prolinylglycine [periplasm]
   Genes: k141_139_165 or k141_33_89 or k141_54_9 or k141_5_97

225. L-proline transport via diffusion (extracellular to periplasm)
   L-Proline [extracellular space] <-> L-Proline [periplasm]
   Genes: k141_139_165 or k141_33_89 or k141_54_9 or k141_5_97

226. Phospho-L-serine transport via diffusion (extracellular to periplasm)
   O-Phospho-L-serine [extracellular space] <-> O-Phospho-L-serine [periplasm]
   Genes: k141_139_165 or k141_33_89 or k141_54_9 or k141_5_97

227. Pseudouridine transport via diffusion (extracellular to periplasm)
   Pseudouridine [extracellular space] <-> Pseudouridine [periplasm]
   Genes: k141_139_165 or k141_33_89 or k141_54_9 or k141_5_97

228. Putrescine transport via diffusion (extracellular to periplasm)
   Putrescine [extracellular space] <-> Putrescine [periplasm]
   Genes: k141_139_165 or k141_33_89 or k141_54_9 or k141_5_97

229. Pyridoxamine transport via diffusion (extracellular)
   Pyridoxamine [extracellular space] <-> Pyridoxamine [periplasm]
   Genes: k141_139_165 or k141_33_89 or k141_54_9 or k141_5_97

230. Pyridoxine transport via diffusion (extracellular)
   Pyridoxine [extracellular space] <-> Pyridoxine [periplasm]
   Genes: k141_139_165 or k141_33_89 or k141_54_9 or k141_5_97

231. Pyridoxal transport via diffusion (extracellular)
   Pyridoxal [extracellular space] <-> Pyridoxal [periplasm]
   Genes: k141_139_165 or k141_33_89 or k141_54_9 or k141_5_97

232. Pyruvate transport via diffusion (extracellular to periplasm)
   Pyruvate [extracellular space] <-> Pyruvate [periplasm]
   Genes: k141_139_165 or k141_33_89 or k141_54_9 or k141_5_97

233. Quinate transport via diffusion (extracellular to periplasm)
   Quinate [extracellular space] <-> Quinate [periplasm]
   Genes: k141_139_165 or k141_33_89 or k141_54_9 or k141_5_97

234. Ribose 5-phosphate transport via diffusion (extracellular to periplasm)
   Alpha-D-Ribose 5-phosphate [extracellular space] <-> Alpha-D-Ribose 5-phosphate [periplasm]
   Genes: k141_139_165 or k141_33_89 or k141_54_9 or k141_5_97

235. Raffinose transport transport via diffusion extracellular to periplasm
   Raffinose [extracellular space] <-> Raffinose [periplasm]
   Genes: k141_139_165 or k141_33_89 or k141_54_9 or k141_5_97

236. Ribose transport via diffusion (extracellular to periplasm)
   D-Ribose [extracellular space] <-> D-Ribose [periplasm]
   Genes: k141_139_165 or k141_33_89 or k141_54_9 or k141_5_97

237. L-rhamnose transport via diffusion (extracellular to periplasm)
   L-Rhamnose [extracellular space] <-> L-Rhamnose [periplasm]
   Genes: k141_139_165 or k141_33_89 or k141_54_9 or k141_5_97

238. Salmochelin SX via diffusion extracellular to periplasm
   Salmochelin-SX [extracellular space] <-> Salmochelin-SX [periplasm]
   Genes: k141_139_165 or k141_33_89 or k141_54_9 or k141_5_97

239. D-sorbitol transport via diffusion (extracellular to periplasm)
   D-Sorbitol [extracellular space] <-> D-Sorbitol [periplasm]
   Genes: k141_139_165 or k141_33_89 or k141_54_9 or k141_5_97

240. Selenate transport via diffusion (extracellular to periplasm)
   Selenate [extracellular space] <-> Selenate [periplasm]
   Genes: k141_139_165 or k141_33_89 or k141_54_9 or k141_5_97

241. L-serine transport via diffusion (extracellular to periplasm)
   L-Serine [extracellular space] <-> L-Serine [periplasm]
   Genes: k141_139_165 or k141_33_89 or k141_54_9 or k141_5_97

242. Shikimate transport via diffusion (extracellular to periplasm)
   Shikimate [extracellular space] <-> Shikimate [periplasm]
   Genes: k141_139_165 or k141_33_89 or k141_54_9 or k141_5_97

243. Selenite transport via diffusion (extracellular to periplasm)
   Selenite [extracellular space] <-> Selenite [periplasm]
   Genes: k141_139_165 or k141_33_89 or k141_54_9 or k141_5_97

244. Sulfite transport via diffusion (extracellular to periplasm)
   Sulfite [extracellular space] <-> Sulfite [periplasm]
   Genes: k141_139_165 or k141_33_89 or k141_54_9 or k141_5_97

245. Sulfate transport via diffusion (extracellular to periplasm)
   Sulfate [extracellular space] <-> Sulfate [periplasm]
   Genes: k141_139_165 or k141_33_89 or k141_54_9 or k141_5_97

246. Spermidine transport via diffusion (extracellular to periplasm)
   Spermidine [extracellular space] <-> Spermidine [periplasm]
   Genes: k141_139_165 or k141_33_89 or k141_54_9 or k141_5_97

247. Succinate transport via diffusion (extracellular to periplasm)
   Succinate [extracellular space] <-> Succinate [periplasm]
   Genes: k141_139_165 or k141_33_89 or k141_54_9 or k141_5_97

248. Sucrose transport transport via diffusion (extracellular to periplasm)
   Sucrose [extracellular space] <-> Sucrose [periplasm]
   Genes: k141_139_165 or k141_33_89 or k141_54_9 or k141_5_97

249. Sucrose transport via permease
   Sucrose [periplasm] -> Sucrose [cytosol]
   Genes: k141_86_95

250. Sulfoaceate transport via diffusion (extracellular to periplasm)
   Sulfoacetate [extracellular space] <-> Sulfoacetate [periplasm]
   Genes: k141_139_165 or k141_33_89 or k141_54_9 or k141_5_97

251. D Tagatose transport via diffusion extracellular to periplasm
   D-Tagatose [extracellular space] <-> D-Tagatose [periplasm]
   Genes: k141_139_165 or k141_33_89 or k141_54_9 or k141_5_97

252. D-tartrate transport via diffusion (extracellular to periplasm)
   D-tartrate [extracellular space] <-> D-tartrate [periplasm]
   Genes: k141_139_165 or k141_33_89 or k141_54_9 or k141_5_97

253. Tartrate transport via diffusion (extracellular to periplasm)
   L-tartrate [extracellular space] <-> L-tartrate [periplasm]
   Genes: k141_139_165 or k141_33_89 or k141_54_9 or k141_5_97

254. Taurine transport via diffusion (extracellular to periplasm)
   Taurine [extracellular space] <-> Taurine [periplasm]
   Genes: k141_139_165 or k141_33_89 or k141_54_9 or k141_5_97

255. Thiocyanate transport via diffusion (extracellular to periplasm)
   Thiocyanate [extracellular space] <-> Thiocyanate [periplasm]
   Genes: k141_139_165 or k141_33_89 or k141_54_9 or k141_5_97

256. Tetrathionate transport via diffusion extracellular to periplasm
   Tetrathionate [extracellular space] <-> Tetrathionate [periplasm]
   Genes: k141_139_165 or k141_33_89 or k141_54_9 or k141_5_97

257. Thymidine transport via diffusion (extracellular to periplasm)
   Thymidine [extracellular space] <-> Thymidine [periplasm]
   Genes: k141_139_165 or k141_33_89 or k141_54_9 or k141_5_97

258. Thiamine transport via diffusion (extracellular to periplasm)
   Thiamin [extracellular space] <-> Thiamin [periplasm]
   Genes: k141_139_165 or k141_33_89 or k141_54_9 or k141_5_97

259. Phospho-L-threonine transport via diffusion (extracellular to periplasm)
   L-Threonine O-3-phosphate [extracellular space] <-> L-Threonine O-3-phosphate [periplasm]
   Genes: k141_139_165 or k141_33_89 or k141_54_9 or k141_5_97

260. L-threonine transport via diffusion (extracellular to periplasm)
   L-Threonine [extracellular space] <-> L-Threonine [periplasm]
   Genes: k141_139_165 or k141_33_89 or k141_54_9 or k141_5_97

261. Thymine transport via diffusion (extracellular to periplasm)
   Thymine [extracellular space] <-> Thymine [periplasm]
   Genes: k141_139_165 or k141_33_89 or k141_54_9 or k141_5_97

262. Trimethylamine N-oxide transport via diffusion (extracellular to periplasm)
   Trimethylamine N-oxide [extracellular space] <-> Trimethylamine N-oxide [periplasm]
   Genes: k141_139_165 or k141_33_89 or k141_54_9 or k141_5_97

263. Trimethylamine transport via diffusion (extracellular to periplasm)
   Trimethylamine [extracellular space] <-> Trimethylamine [periplasm]
   Genes: k141_139_165 or k141_33_89 or k141_54_9 or k141_5_97

264. Trehalose transport via diffusion (extracellular to periplasm)
   Trehalose [extracellular space] <-> Trehalose [periplasm]
   Genes: k141_139_165 or k141_33_89 or k141_54_9 or k141_5_97

265. L-tryptophan transport via diffusion (extracellular to periplasm)
   L-Tryptophan [extracellular space] <-> L-Tryptophan [periplasm]
   Genes: k141_139_165 or k141_33_89 or k141_54_9 or k141_5_97

266. Thiosulfate transport via diffusion (extracellular to periplasm)
   Thiosulfate [extracellular space] <-> Thiosulfate [periplasm]
   Genes: k141_139_165 or k141_33_89 or k141_54_9 or k141_5_97

267. Tetracycline transport via diffusion (extracellular to periplasm)
   Tetracycline [extracellular space] <-> Tetracycline [periplasm]
   Genes: k141_139_165 or k141_33_89 or k141_54_9 or k141_5_97

268. Tyramine transport via diffusion (extracellular to periplasm)
   Tyramine [extracellular space] <-> Tyramine [periplasm]
   Genes: k141_139_165 or k141_33_89 or k141_54_9 or k141_5_97

269. Phopho-L-tyrosine transport via diffusion (extracellular to periplasm)
   Phosphotyrosine [extracellular space] <-> Phosphotyrosine [periplasm]
   Genes: k141_139_165 or k141_33_89 or k141_54_9 or k141_5_97

270. L-tyrosine transport via diffusion (extracellular to periplasm)
   L-Tyrosine [extracellular space] <-> L-Tyrosine [periplasm]
   Genes: k141_139_165 or k141_33_89 or k141_54_9 or k141_5_97

271. UDP-N-acetyl-D-glucosamine transport via diffusion (extracellular to periplasm)
   UDP-N-acetyl-D-glucosamine [extracellular space] <-> UDP-N-acetyl-D-glucosamine [periplasm]
   Genes: k141_139_165 or k141_33_89 or k141_54_9 or k141_5_97

272. UDP-N-acetyl-D-galactosamine transport via diffusion (extracellular to periplasm)
   UDP-N-acetyl-D-galactosamine [extracellular space] <-> UDP-N-acetyl-D-galactosamine [periplasm]
   Genes: k141_139_165 or k141_33_89 or k141_54_9 or k141_5_97

273. UDPgalactose transport via diffusion (extracellular to periplasm)
   UDPgalactose [extracellular space] <-> UDPgalactose [periplasm]
   Genes: k141_139_165 or k141_33_89 or k141_54_9 or k141_5_97

274. UDP-D-glucuronate transport via diffusion (extracellular to periplasm)
   UDP-D-glucuronate [extracellular space] <-> UDP-D-glucuronate [periplasm]
   Genes: k141_139_165 or k141_33_89 or k141_54_9 or k141_5_97

275. UDPglucose transport via diffusion (extracellular to periplasm)
   UDPglucose [extracellular space] <-> UDPglucose [periplasm]
   Genes: k141_139_165 or k141_33_89 or k141_54_9 or k141_5_97

276. UMP transport via diffusion (extracellular to periplasm)
   UMP [extracellular space] <-> UMP [periplasm]
   Genes: k141_139_165 or k141_33_89 or k141_54_9 or k141_5_97

277. Uric acid transport
   Urate [extracellular space] <-> Urate [periplasm]
   Genes: k141_139_165 or k141_33_89 or k141_54_9 or k141_5_97

278. Uracil transport via diffusion (extracellular to periplasm)
   Uracil [extracellular space] <-> Uracil [periplasm]
   Genes: k141_139_165 or k141_33_89 or k141_54_9 or k141_5_97

279. Urea transport via diffusion (extracellular to periplasm)
   Urea [extracellular space] <-> Urea [periplasm]
   Genes: k141_139_165 or k141_33_89 or k141_54_9 or k141_5_97

280. L-valine transport via diffusion (extracellular to periplasm)
   L-Valine [extracellular space] <-> L-Valine [periplasm]
   Genes: k141_139_165 or k141_33_89 or k141_54_9 or k141_5_97

281. Xanthine transport via diffusion (extracellular to periplasm)
   Xanthine [extracellular space] <-> Xanthine [periplasm]
   Genes: k141_139_165 or k141_33_89 or k141_54_9 or k141_5_97

282. XMP transport via diffusion (extracellular to periplasm)
   Xanthosine 5'-phosphate [extracellular space] <-> Xanthosine 5'-phosphate [periplasm]
   Genes: k141_139_165 or k141_33_89 or k141_54_9 or k141_5_97

283. Xanthosine transport via diffusion (extracellular to periplasm)
   Xanthosine [extracellular space] <-> Xanthosine [periplasm]
   Genes: k141_139_165 or k141_33_89 or k141_54_9 or k141_5_97

284. L-xylulose transport via diffusion (extracellular to periplasm)
   L-Xylulose [extracellular space] <-> L-Xylulose [periplasm]
   Genes: k141_139_165 or k141_33_89 or k141_54_9 or k141_5_97

285. D-xylose transport via diffusion (extracellular to periplasm)
   D-Xylose [extracellular space] <-> D-Xylose [periplasm]
   Genes: k141_139_165 or k141_33_89 or k141_54_9 or k141_5_97

286. Zinc (Zn+2) transport via diffusion (extracellular to periplasm)
   Zinc [extracellular space] <-> Zinc [periplasm]
   Genes: k141_139_165 or k141_33_89 or k141_54_9 or k141_5_97